# Arabinogalactan biosynthesis - Mycobacterium - Rhodococcus sp. 11-3
KEGG pathway rhou00572
Organism: Rhodococcus sp. 11-3 (Prokaryotes > Bacteria > Actinomycetota > Rhodococcus)
Genes are placed on KEGG's reference pathway by orthology. The organism may not use every step.
Only part of this genome's gene assignments is listed here.
Class: Metabolism > Glycan biosynthesis and metabolism

[Galactofuranan biosynthesis, decaprenyl phosphate + UDP-GlcNAc (+ dTDP-Rha/UDP-Galf) => GL-5 (module M00888, partly present)]
1) Decaprenol phosphate + UDP-N-acetyl-D-glucosamine => GlcNAc-pyrophosphoryldecaprenol. Reaction R12075.
2) GlcNAc-pyrophosphoryldecaprenol + dTDP-L-rhamnose => Rhamnosyl-N-acetyl-glucosaminyl-decaprenyl diphosphate. Reaction R12077.
3) Rhamnosyl-N-acetyl-glucosaminyl-decaprenyl diphosphate + UDP-alpha-D-galactofuranose => Glycolipid 3. UDP-alpha-D-galactofuranose + Rhamnosyl-N-acetyl-glucosaminyl-decaprenyl diphosphate <=> UDP + Glycolipid 3 (R12078, EC 2.4.1.287). Catalysed by rhamnopyranosyl-N-acetylglucosaminyl-diphospho-decaprenol beta-1,3/1,4-galactofuranosyltransferase: KZJ41_01620.
4) Glycolipid 3 => Glycolipid 4. UDP-alpha-D-galactofuranose + Glycolipid 3 <=> UDP + Glycolipid 4 (R12079, EC 2.4.1.287). Catalysed by rhamnopyranosyl-N-acetylglucosaminyl-diphospho-decaprenol beta-1,3/1,4-galactofuranosyltransferase: KZJ41_01620.
5) Glycolipid 4 => Glycolipid 5. UDP-alpha-D-galactofuranose + Glycolipid 4 <=> UDP + Glycolipid 5 (R12080, EC 2.4.1.288). Catalysed by galactofuranosylgalactofuranosylrhamnosyl-N-acetylglucosaminyl-diphospho-decaprenol beta-1,5/1,6-galactofuranosyltransferase: KZJ41_01445.

[Further reactions]
* AGP + Trehalose monomycolate => mAGP. Trehalose monomycolate + AGP <=> alpha,alpha-Trehalose + mAGP (R13278, EC 2.3.1.-). Catalysed by diacylglycerol O-acyltransferase / trehalose O-mycolyltransferase / mycolyltransferase Ag85: KZJ41_06395.

[Other genes on the map]
* KZJ41_01460: hypothetical protein [K13687; EC 2.4.2.-]
* KZJ41_13500: DUF2029 domain-containing protein [K16647; EC 2.4.2.47]
